Organism: Mus musculus
Category: Metabolic

Reactions and transport
1. NADH + Dihydroxyacetone phosphate + Hydrogen Ion => NAD + Glycerol 3-phosphate; enzyme: Glycerol-3-phosphate dehydrogenase [NAD(+)], cytoplasmic (Gpd1)
2. Anteisoheneicosanoyl-CoA + Glycerol 3-phosphate => Coenzyme A + LPA(a-21:0/0:0); enzyme: Glycerol-3-phosphate acyltransferase 1, mitochondrial (Gpam)
3. Transport: LPA(a-21:0/0:0) [Mitochondrial Outer Membrane] => LPA(a-21:0/0:0) [Endoplasmic Reticulum Membrane]
4. Anteisoheneicosanoyl-CoA + LPA(a-21:0/0:0) => Coenzyme A + PA(a-21:0/a-21:0); enzyme: 1-acyl-sn-glycerol-3-phosphate acyltransferase beta (Agpat2)
5. Water + PA(a-21:0/a-21:0) => DG(a-21:0/a-21:0/0:0) + Phosphate; enzyme: Phosphatidate phosphatase LPIN1 (Lpin1)
6. DG(a-21:0/a-21:0/0:0) + Isoeicosanoyl-CoA => TG(a-21:0/a-21:0/i-20:0) + Coenzyme A; enzyme: Diacylglycerol O-acyltransferase 1 (Dgat1)

Linked pathways
Glycolysis via Dihydroxyacetone phosphate

Proteins
Diacylglycerol O-acyltransferase 1 (Dgat1, Q9Z2A7); Glycerol-3-phosphate acyltransferase 1, mitochondrial (Gpam, Q61586); Phosphatidate phosphatase LPIN1 (Lpin1, Q91ZP3); 1-acyl-sn-glycerol-3-phosphate acyltransferase beta (Agpat2, Q8K3K7); Glycerol-3-phosphate dehydrogenase [NAD(+)], cytoplasmic (Gpd1, P13707)

Metabolites
Anteisoheneicosanoyl-CoA; Coenzyme A; DG(a-21:0/a-21:0/0:0); Dihydroxyacetone phosphate; Glycerol 3-phosphate; Hydrogen Ion; Isoeicosanoyl-CoA; LPA(a-21:0/0:0); NAD; NADH; PA(a-21:0/a-21:0); Phosphate; TG(a-21:0/a-21:0/i-20:0); Water

Description
A triglyceride (TG, triacylglycerol, TAG, or triacylglyceride) is an ester derived from glycerol and three fatty acids. Triglycerides are the main constituents of body fat in humans and other animals, as well as vegetable fat. They are also present in the blood to enable the bidirectional transference of adipose fat and blood glucose from the liver, and are a major component of human skin oils (Wikipedia). De novo biosynthesis of triglycerides is also known as the phosphatidic acid pathway, and it is mainly associated with the liver and adipose tissue. All membrane-localized enzymes are coloured dark green in the image. First, dihydroxyacetone phosphate (or glycerone phosphate) from glycolysis is used by the cytosolic enzyme glycerol-3-phosphate dehydrogenase [NAD(+)] to synthesize sn-glycerol 3-phosphate. Second, the mitochondrial outer membrane enzyme glycerol-3-phosphate acyltransferase esterifies an acyl-group to the sn-1 position of sn-glycerol 3-phosphate to form 1-acyl-sn-glycerol 3-phosphate (lysophosphatidic acid or LPA). The next three steps are localized to the endoplasmic reticulum membrane. The enzyme 1-acyl-sn-glycerol-3-phosphate acyltransferase converts LPA into phosphatidic acid (1,2-diacyl-sn-glycerol 3-phosphate) by esterifying an acyl-group to the sn-2 position of the glycerol backbone. Next, magnesium-dependent phosphatidate phosphatase catalyzes the conversion of phosphatidic acid into diacylglycerol. Last, the enzyme diacylglycerol O-acyltransferase synthesizes triacylglycerol from diacylglycerol and a fatty acyl-CoA.

Pathway: De Novo Triacylglycerol Biosynthesis TG(a-21:0/a-21:0/i-20:0) (SMP0103259, PW104299)